# Cardiolipin Biosynthesis CL(18:1(9Z)/20:2(11Z,14Z)/20:2(11Z,14Z)/22:5(4Z,7Z,10Z,13Z,16Z)) (SMP0215250)

Organism: Homo sapiens
Category: Metabolite Pathway / Metabolic

## Description
Cardiolipin (CL) is an important component of the inner mitochondrial membrane where it constitutes about 20% of the total lipid composition. It is essential for the optimal function of numerous enzymes that are involved in mitochondrial energy metabolism (Wikipedia). Cardiolipin biosynthesis occurs mainly in the mitochondria, but there also exists an alternative synthesis route for CDP-diacylglycerol that takes place in the endoplasmic reticulum. This second route may supplement this pathway. All membrane-localized enzymes are coloured dark green in the image. First, dihydroxyacetone phosphate (or glycerone phosphate) from glycolysis is used by the cytosolic enzyme glycerol-3-phosphate dehydrogenase [NAD(+)] to synthesize sn-glycerol 3-phosphate. Second, the mitochondrial outer membrane enzyme glycerol-3-phosphate acyltransferase esterifies an acyl-group to the sn-1 position of sn-glycerol 3-phosphate to form 1-acyl-sn-glycerol 3-phosphate (lysophosphatidic acid or LPA). Third, the enzyme 1-acyl-sn-glycerol-3-phosphate acyltransferase converts LPA into phosphatidic acid (PA or 1,2-diacyl-sn-glycerol 3-phosphate) by esterifying an acyl-group to the sn-2 position of the glycerol backbone. PA is then transferred to the inner mitochondrial membrane to continue cardiolipin synthesis. Fourth, magnesium-dependent phosphatidate cytidylyltransferase catalyzes the conversion of PA into CDP-diacylglycerol. Fifth, CDP-diacylglycerol--glycerol-3-phosphate 3-phosphatidyltransferase synthesizes phosphatidylglycerophosphate (PGP). Sixth, phosphatidylglycerophosphatase and protein-tyrosine phosphatase dephosphorylates PGP to form phosphatidylglycerol (PG). Last, cardiolipin synthase catalyzes the synthesis of cardiolipin by transferring a phosphatidyl group from a second CDP-diacylglycerol to PG. It requires a divalent metal cation cofactor.

## Reactions among these elements
1. Dihydroxyacetone phosphate + NADH => Glycerol 3-phosphate + NAD; catalysed by Glycerol-3-phosphate dehydrogenase [NAD(+)], cytoplasmic (GPD1)
2. Oleoyl-CoA + Glycerol 3-phosphate => Coenzyme A + LysoPA(18:1(9Z)/0:0); catalysed by Glycerol-3-phosphate acyltransferase (GPAM), glycerol-3-phosphate acyltransferase
3. LysoPA(18:1(9Z)/0:0) + Eicosadienoyl-CoA => Coenzyme A + PA(18:1(9Z)/20:2(11Z,14Z)); catalysed by 1-Acyl-sn-glycerol-3-phosphate acyltransferase epsilon

## Proteins
Glycerol-3-phosphate dehydrogenase [NAD(+)], cytoplasmic (GPD1, P21695); 1-Acyl-sn-glycerol-3-phosphate acyltransferase epsilon (AGPAT5, Q9NUQ2); Phosphatidate cytidylyltransferase 2 (CDS2, O95674); CDP-diacylglycerol--glycerol-3-phosphate 3-phosphatidyltransferase, mitochondrial (PGS1, Q32NB8); Phosphatidylglycerophosphatase and protein-tyrosine phosphatase 1 (PTPMT1, Q8WUK0); Cardiolipin synthase (CRLS1, Q9UJA2); Glycerol-3-phosphate acyltransferase

## Genes in the diagram
GPAM

## Metabolites
Coenzyme A; Cytidine monophosphate; Cytidine triphosphate; Dihydroxyacetone phosphate; Eicosadienoyl-CoA; Glycerol 3-phosphate; Hydrogen Ion; LysoPA(18:1(9Z)/0:0); NAD; NADH; Oleoyl-CoA; PA(18:1(9Z)/20:2(11Z,14Z)); PG(16:0/16:0); Phosphate; Pyrophosphate; Water

## References
PMID 16678169, PMID 21173190, PMID 22409430, PMID 16460752, PMID 24549054, PMID 7772607, PMID 14702039, PMID 17974005